A_ory_gurobi (Anna-cell/mimeco): Aromatic Compound degradation
Organism: an organism or community that the file does not name
3 reactions.
The model file names no subsystems; reactions are grouped by the subsystem or pathway that their identifiers have in BiGG, VMH, KEGG or MetaCyc, so a group may be only a fragment of its pathway.

1. Benzoylsuccinyl-CoA thiolase
   Coenzyme A + 4 H+ + O-Succinylbenzoyl-CoA ⇌ Benzoyl-CoA + Succinyl-CoA  (cytosol)

2. Succinyl:benzoate CoA transferase
   Benzoate + 4 H+ + Succinyl-CoA ⇌ Benzoyl-CoA + Succinate  (cytosol)

3. 4-hydroxybenzaldehyde dehydrogenase, EC 1.2.1.28, 1.2.1.64
   4-Hydroxybenzaldehyde + H2O + Nicotinamide adenine dinucleotide ⇌ 4-Hydroxybenzoate + 2 H+ + Nicotinamide adenine dinucleotide - reduced  (cytosol)